One subsystem of Path2Models BMID000000140896, a genome-scale metabolic model of Streptococcus pneumoniae serotype A19 (strain TCH8431): 13 reactions and 11 genes.
The model assigns no subsystems; reactions are grouped by the KEGG pathway of their KEGG reaction, so a group may be only a fragment of its pathway. Arrows are two-way because the pipeline did not curate directions.

1. L-Glutamate:ammonia ligase (ADP-forming), EC 6.3.1.2
   H(+) + L-glutamine zwitterion + ADP + phosphate <=> NH4(+) + ATP + L-glutamate  (intracellular)
   Genes: HMPREF0837_10797 or MetaCyc_GH2H_828_MONOMER

2. glycine synthase, EC 1.4.4.2, 1.8.1.4, 2.1.2.10
   glycine + (6S)-5,6,7,8-tetrahydrofolate + NAD(+) <=> NADH(2-) + CO(2) + NH4(+) + (6R)-5,10-methylenetetrahydrofolate  (intracellular)
   Genes: MetaCyc_GH2H_1368_MONOMER

3. Formate:NAD+ oxidoreductase, EC 1.2.1.2
   formate + NAD(+) <=> NADH(2-) + CO(2)  (intracellular)

4. (S)-malate:NAD+ oxidoreductase, EC 1.1.1.299, 1.1.1.37, 1.1.1.38
   H(+) + NADH(2-) + oxaloacetate <=> NAD(+) + (S)-malate  (intracellular)
   Genes: MetaCyc_GH2H_1316_MONOMER

5. 5,10-Methylenetetrahydrofolate:glycine hydroxymethyltransferase, EC 2.1.2.1
   (6R)-5,10-methylenetetrahydrofolate + H2O + glycine <=> L-serine + (6S)-5,6,7,8-tetrahydrofolate  (intracellular)
   Genes: HMPREF0837_11454 or MetaCyc_GH2H_1488_MONOMER

6. L-Serine:glyoxylate aminotransferase, EC 2.6.1.45
   L-serine + glyoxylate <=> glycine + 3-hydroxypyruvate  (intracellular)
   Genes: HMPREF0837_11454

7. 10-Formyltetrahydrofolate amidohydrolase, EC 3.5.1.10
   H2O + 10-formyltetrahydrofolate(2-) <=> H(+) + formate + (6S)-5,6,7,8-tetrahydrofolate  (intracellular)

8. ATP:(R)-glycerate 3-phosphotransferase, EC 2.7.1.31
   H(+) + 3-phospho-D-glycerate + ADP <=> D-glycerate + ATP  (intracellular)
   Genes: HMPREF0837_11353 or MetaCyc_GH2H_1387_MONOMER

9. 4-hydroxy-2-oxoglutarate glyoxylate-lyase (pyruvate-forming), EC 4.1.1.3, 4.1.2.14, 4.1.3.16
   pyruvate + glyoxylate <=> 4-hydroxy-2-oxoglutarate(2-)  (intracellular)
   Genes: HMPREF0837_10620 or MetaCyc_GH2H_650_MONOMER

10. 2-Phosphoglycolate phosphohydrolase, EC 3.1.3.18
   H2O + 2-phosphonatoglycolate(3-) <=> glycolate + phosphate  (intracellular)
   Genes: HMPREF0837_10393

11. acetyl-CoA:oxaloacetate C-acetyltransferase (thioester-hydrolysing), EC 2.3.3.1, 2.3.3.3, 4.1.3.7
   H2O + acetyl-CoA(4-) + oxaloacetate <=> H(+) + CoA + citrate  (intracellular)

12. citrate hydro-lyase (cis-aconitate-forming), EC 4.2.1.3, 4.2.1.4
   H2O + cis-aconitate(3-) <=> citrate  (intracellular)

13. hydrogen-peroxide:hydrogen-peroxide oxidoreductase, EC 1.11.1.21, 1.11.1.6
   2 H2O + dioxygen <=> 2 hydrogen peroxide  (intracellular)

Genes: HMPREF0837_10797, MetaCyc_GH2H_828_MONOMER, HMPREF0837_11353, MetaCyc_GH2H_1387_MONOMER, HMPREF0837_11454, MetaCyc_GH2H_1488_MONOMER, HMPREF0837_10620, MetaCyc_GH2H_650_MONOMER, HMPREF0837_10393, MetaCyc_GH2H_1368_MONOMER, MetaCyc_GH2H_1316_MONOMER

Subsystem: Glyoxylate and dicarboxylate metabolism